Pathway: Metabolic pathways - Buttiauxella agrestis (part 8 of 10)
KEGG pathway bage01100
Organism: Buttiauxella agrestis (Prokaryotes > Bacteria > Enterobacteria > Buttiauxella)
Derived from the reference map by orthology, which does not show that the pathway is active here.
Only part of this genome's gene assignments is listed here.

## Further reactions
* alpha-D-Glucose <=> D-Fructose (R00878, EC 5.3.1.5). Catalysed by xylose isomerase: BADSM9389_01220.
* D-Fructose <=> D-Fructose 6-phosphate. ATP + D-Fructose <=> ADP + D-Fructose 6-phosphate (R00760, EC 2.7.1.4). Catalysed by fructokinase: BADSM9389_08010, BADSM9389_32600.
* D-Fructose 1-phosphate <=> Glycerone phosphate. D-Fructose 1-phosphate <=> Glycerone phosphate + D-Glyceraldehyde (R02568, EC 4.1.2.13). Catalysed by fructose-bisphosphate aldolase, class II: BADSM9389_02310, BADSM9389_07240, BADSM9389_38450; fructose-bisphosphate aldolase, class I: BADSM9389_14430.
* D-Fructose 1-phosphate <=> D-Fructose 1,6-bisphosphate. ATP + D-Fructose 1-phosphate <=> ADP + D-Fructose 1,6-bisphosphate (R13203, EC 2.7.1.56). Catalysed by 1-phosphofructokinase: BADSM9389_13470.
* D-Mannose <=> D-Mannose 6-phosphate. Protein N(pi)-phospho-L-histidine + D-Mannose <=> Protein histidine + D-Mannose 6-phosphate (R02630, EC 2.7.1.191). Catalysed by mannose PTS system EIIA component: BADSM9389_06530; mannose PTS system EIIAB component: BADSM9389_17940; mannose PTS system EIIC component: BADSM9389_06510, BADSM9389_17930; mannose PTS system EIID component: BADSM9389_17920.
* D-Fructose <=> D-Fructose 1-phosphate. Protein N(pi)-phospho-L-histidine + D-Fructose <=> Protein histidine + D-Fructose 1-phosphate (R03232, EC 2.7.1.202). Catalysed by fructose PTS system EIIBC or EIIC component: BADSM9389_13480, BADSM9389_35400.
* alpha-D-Glucose <=> beta-D-Glucose (R01602, EC 5.1.3.3). Catalysed by aldose 1-epimerase: BADSM9389_10640, galM.
* beta-D-Glucose <=> beta-D-Glucose 6-phosphate. ATP + beta-D-Glucose <=> ADP + beta-D-Glucose 6-phosphate (R01600, EC 2.7.1.2). Catalysed by glucokinase: BADSM9389_11780.
* alpha-D-Glucose 6-phosphate <=> alpha-D-Glucose. Protein N(pi)-phospho-L-histidine + D-Glucose <=> Protein histidine + alpha-D-Glucose 6-phosphate (R02738, EC 2.7.1.199). Catalysed by sugar PTS system EIIA component: BADSM9389_11500; glucose PTS system EIICB or EIICBA component: BADSM9389_25560; maltose/glucose PTS system EIICB component: BADSM9389_10840, BADSM9389_22810; glucose PTS system EIICBA or EIICB component: BADSM9389_30030.
* CTP <=> CMP. CTP + H2O <=> CMP + Diphosphate (R00515, EC 3.6.1.65, 3.6.1.9). Catalysed by nucleoside triphosphate diphosphatase: BADSM9389_09060; (d)CTP diphosphatase: BADSM9389_24810.
* CMP <=> Cytosine. CMP + H2O <=> Cytosine + D-Ribose 5-phosphate (R00510, EC 3.2.2.10). Catalysed by pyrimidine/purine-5'-nucleotide nucleosidase: BADSM9389_08900.
* CMP <=> Cytidine. CMP + H2O <=> Cytidine + Orthophosphate (R00511, EC 3.1.3.5, 3.1.3.-). Catalysed by 5'-nucleotidase: BADSM9389_29400; 5'/3'-nucleotidase: surE; pyrimidine 5'-nucleotidase: BADSM9389_05890; 5'-nucleotidase / UDP-sugar diphosphatase: ushA.
* Cytidine <=> Uridine. Cytidine + H2O <=> Uridine + Ammonia (R01878, EC 3.5.4.5). Catalysed by cytidine deaminase: BADSM9389_13650.
* Uridine <=> Uracil. Uridine + H2O <=> Uracil + D-Ribose (R01080, EC 3.2.2.3, 3.2.2.8). Catalysed by non-specific riboncleoside hydrolase: rihC (BADSM9389_06470).
* Uracil <=> Cytosine. Cytosine + H2O <=> Uracil + Ammonia (R00974, EC 3.5.4.1). Catalysed by cytosine/creatinine deaminase: BADSM9389_03270.
* Cytidine <=> Cytosine. Cytidine + H2O <=> Cytosine + D-Ribose (R02137, EC 3.2.2.8). Catalysed by non-specific riboncleoside hydrolase: rihC.
* Cytidine <=> Cytosine. Cytidine + Orthophosphate <=> Cytosine + alpha-D-Ribose 1-phosphate (R02296, EC 2.4.2.2). Catalysed by purine/pyrimidine-nucleoside phosphorylase: BADSM9389_32620.
* CMP <=> Cytidine. ATP + Cytidine <=> ADP + CMP (R00513, EC 2.7.1.48). Catalysed by uridine kinase: BADSM9389_14690.
* CMP <=> Cytidine. UTP + Cytidine <=> UDP + CMP (R00516). Catalysed by uridine kinase: BADSM9389_14690.
* CMP <=> Cytidine. GTP + Cytidine <=> GDP + CMP (R00517, EC 2.7.1.48). Catalysed by uridine kinase: BADSM9389_14690.
* CMP <=> Cytidine. dATP + Cytidine <=> dADP + CMP (R01548). Catalysed by uridine kinase: BADSM9389_14690.
* CMP <=> Cytidine. dGTP + Cytidine <=> dGDP + CMP (R02091). Catalysed by uridine kinase: BADSM9389_14690.
* CMP <=> Cytidine. dCTP + Cytidine <=> dCDP + CMP (R02371). Catalysed by uridine kinase: BADSM9389_14690.
* CMP <=> Cytidine. dUTP + Cytidine <=> dUDP + CMP (R02372). Catalysed by uridine kinase: BADSM9389_14690.
* CDP <=> CMP. ATP + CMP <=> ADP + CDP (R00512, EC 2.7.4.25). Catalysed by CMP/dCMP kinase: BADSM9389_27350.
* dCTP <=> dCMP. dCTP + H2O <=> dCMP + Diphosphate (R01668, EC 3.6.1.65). Catalysed by (d)CTP diphosphatase: BADSM9389_24810.
* dCTP <=> dUTP. dCTP + H2O <=> dUTP + Ammonia (R02325, EC 3.5.4.13). Catalysed by dCTP deaminase: BADSM9389_14700.
* dUDP <=> dUMP. ATP + dUMP <=> ADP + dUDP (R02098, EC 2.7.4.9). Catalysed by dTMP kinase: BADSM9389_25590.
* dUTP <=> UTP. UTP + Formate <=> dUTP + CO2 + H2O (R11635, EC 1.1.98.6). Catalysed by ribonucleoside-triphosphate reductase (formate): BADSM9389_05220.
* CTP <=> dCTP. CTP + Formate <=> dCTP + CO2 + H2O (R11636, EC 1.1.98.6). Catalysed by ribonucleoside-triphosphate reductase (formate): BADSM9389_05220.
* Cadaverine <=> 5-Aminopentanal. Cadaverine + H2O + Oxygen <=> 5-Aminopentanal + Ammonia + Hydrogen peroxide (R06740, EC 1.4.3.21). Catalysed by primary-amine oxidase: tynA (BADSM9389_21340).
* L-Serine <=> D-Serine (R00589, EC 5.1.1.10). Catalysed by amino-acid racemase: BADSM9389_08390.
* D-Serine <=> Pyruvate. D-Serine <=> Pyruvate + Ammonia (R00221, EC 4.3.1.18). Catalysed by D-serine dehydratase: BADSM9389_00210, BADSM9389_30300.
* L-Serine <=> Dehydroalanine. L-Serine <=> Dehydroalanine + H2O (R00590, EC 4.3.1.17). Catalysed by L-serine dehydratase: BADSM9389_08880, BADSM9389_18010.
* L-Serine <=> 5,10-Methylenetetrahydromethanopterin. L-Serine + 5,6,7,8-Tetrahydromethanopterin <=> 5,10-Methylenetetrahydromethanopterin + Glycine + H2O (R09099, EC 2.1.2.1). Catalysed by glycine hydroxymethyltransferase: BADSM9389_10600.
* D-Glycerate <=> 2-Hydroxy-3-oxopropanoate. D-Glycerate + NAD+ <=> 2-Hydroxy-3-oxopropanoate + NADH + H+ (R01745, EC 1.1.1.60). Catalysed by 2-hydroxy-3-oxopropionate reductase: BADSM9389_31260, BADSM9389_36240.
* D-Glycerate <=> 2-Hydroxy-3-oxopropanoate. D-Glycerate + NADP+ <=> 2-Hydroxy-3-oxopropanoate + NADPH + H+ (R01747, EC 1.1.1.60). Catalysed by 2-hydroxy-3-oxopropionate reductase: BADSM9389_31260, BADSM9389_36240.
* Chitin <=> N-Acetyl-D-glucosamine. Chitin + H2O <=> N-Acetyl-D-glucosamine + Chitin (R01206, EC 3.2.1.14). Catalysed by chitinase: BADSM9389_24890.
* Chitin <=> Chitobiose. Chitin + H2O <=> Chitobiose + Chitin (R02334, EC 3.2.1.14). Catalysed by chitinase: BADSM9389_24890.
* Chitobiose <=> N-Acetyl-D-glucosamine. Chitobiose + H2O <=> 2 N-Acetyl-D-glucosamine (R00022, EC 3.2.1.52). Catalysed by beta-N-acetylhexosaminidase: BADSM9389_25500; hexosaminidase: BADSM9389_05270.
* Uroporphyrinogen I <=> Coproporphyrinogen I. Uroporphyrinogen I <=> Coproporphyrinogen I + 4 CO2 (R04972, EC 4.1.1.37). Catalysed by uroporphyrinogen decarboxylase: BADSM9389_39150.
* Heme <=> Heme O. Heme + H2O + trans,trans-Farnesyl diphosphate <=> Heme O + Diphosphate (R07411, EC 2.5.1.141). Catalysed by heme o synthase: BADSM9389_32160.
* Hydroxyproline <=> L-1-Pyrroline-3-hydroxy-5-carboxylate. Hydroxyproline + NAD+ <=> L-1-Pyrroline-3-hydroxy-5-carboxylate + NADH + H+ (R03291, EC 1.5.1.2). Catalysed by pyrroline-5-carboxylate reductase: BADSM9389_32670.
* Hydroxyproline <=> L-1-Pyrroline-3-hydroxy-5-carboxylate. Hydroxyproline + NADP+ <=> L-1-Pyrroline-3-hydroxy-5-carboxylate + NADPH + H+ (R03293, EC 1.5.1.2). Catalysed by pyrroline-5-carboxylate reductase: BADSM9389_32670.
* alpha-D-Ribose 1-phosphate <=> D-Ribose 5-phosphate (R01057, EC 5.4.2.2, 5.4.2.7). Catalysed by phosphoglucomutase: BADSM9389_29270; phosphopentomutase: BADSM9389_03170, BADSM9389_05980.
* UMP <=> UTP. UTP + H2O <=> UMP + Diphosphate (R00662, EC 3.6.1.9). Catalysed by nucleoside triphosphate diphosphatase: BADSM9389_09060.
* UMP <=> Uridine. UMP + H2O <=> Uridine + Orthophosphate (R00963, EC 3.1.3.5, 3.1.3.-). Catalysed by 5'-nucleotidase: BADSM9389_29400; 5'/3'-nucleotidase: surE; pyrimidine 5'-nucleotidase: BADSM9389_05890; 5'-nucleotidase / UDP-sugar diphosphatase: ushA.
* UMP <=> Uracil. UMP + Diphosphate <=> Uracil + 5-Phospho-alpha-D-ribose 1-diphosphate (R00966, EC 2.4.2.9). Catalysed by uracil phosphoribosyltransferase: BADSM9389_11090.
* UMP <=> Uridine. UTP + Uridine <=> UDP + UMP (R00967). Catalysed by uridine kinase: BADSM9389_14690.
* UMP <=> Uridine. GTP + Uridine <=> GDP + UMP (R00968, EC 2.7.1.48). Catalysed by uridine kinase: BADSM9389_14690.
* UMP <=> Uridine. ITP + Uridine <=> IDP + UMP (R00970). Catalysed by uridine kinase: BADSM9389_14690.
* UMP <=> Uridine. dGTP + Uridine <=> dGDP + UMP (R01880). Catalysed by uridine kinase: BADSM9389_14690.
* UMP <=> Uridine. dTTP + Uridine <=> dTDP + UMP (R02097). Catalysed by uridine kinase: BADSM9389_14690.
* UMP <=> Uridine. dCTP + Uridine <=> dCDP + UMP (R02327). Catalysed by uridine kinase: BADSM9389_14690.
* UMP <=> Uridine. dUTP + Uridine <=> dUDP + UMP (R02332). Catalysed by uridine kinase: BADSM9389_14690.
* UMP <=> Uracil. UMP + H2O <=> Uracil + D-Ribose 5-phosphate (R12955, EC 3.2.2.10). Catalysed by pyrimidine/purine-5'-nucleotide nucleosidase: BADSM9389_08900.
* Riboflavin <=> FMN. FMN + H2O <=> Riboflavin + Orthophosphate (R00548, EC 3.1.3.102, 3.1.3.2). Catalysed by acid phosphatase (class B): BADSM9389_38720; FMN hydrolase / 5-amino-6-(5-phospho-D-ribitylamino)uracil phosphatase: BADSM9389_27980; FMN hydrolase / 5-amino-6-(5-phospho-D-ribitylamino)uracil phosphatase: BADSM9389_39870.
* Thiamin diphosphate <=> Thiamin monophosphate. Thiamin diphosphate + H2O <=> Thiamin monophosphate + Orthophosphate (R00615, EC 3.6.1.-). Catalysed by ribosome biogenesis GTPase / thiamine phosphate phosphatase: BADSM9389_37380.
* Thiamin diphosphate <=> Thiamin triphosphate. Thiamin diphosphate + ADP <=> Thiamin triphosphate + AMP (R11319, EC 2.7.4.3). Catalysed by adenylate kinase: BADSM9389_31530.
* Inositol 1-phosphate <=> myo-Inositol. Inositol 1-phosphate + H2O <=> myo-Inositol + Orthophosphate (R01185, EC 3.1.3.25). Catalysed by myo-inositol-1(or 4)-monophosphatase: BADSM9389_10690.
* Menaquinone <=> Menaquinol. Menaquinone + H+ + NADH <=> Menaquinol + NAD+ (R02964, EC 1.6.5.2). Catalysed by NAD(P)H dehydrogenase (quinone): BADSM9389_26760; NAD(P)H dehydrogenase (quinone): BADSM9389_37030.
* 4-Hydroxybenzoate <=> 3,4-Dihydroxybenzoate. 4-Hydroxybenzoate + Oxygen + NADPH + H+ <=> 3,4-Dihydroxybenzoate + NADP+ + H2O (R01298, EC 1.14.13.2). Catalysed by p-hydroxybenzoate 3-monooxygenase: BADSM9389_05750.
* 2-Polyprenyl-6-methoxyphenol <=> 2-Polyprenyl-6-methoxy-1,4-benzoquinone. 2-Polyprenyl-6-methoxyphenol + Oxygen <=> 2-Polyprenyl-6-methoxy-1,4-benzoquinone + H2O (R08773, EC 1.14.13.-). Catalysed by 2-octaprenyl-6-methoxyphenol hydroxylase: BADSM9389_07410.
* 2-Polyprenyl-6-methoxy-1,4-benzoquinone <=> 2-Polyprenyl-3-methyl-6-methoxy-1,4-benzoquinone. 2-Polyprenyl-6-methoxy-1,4-benzoquinone + S-Adenosyl-L-methionine <=> 2-Polyprenyl-3-methyl-6-methoxy-1,4-benzoquinone + S-Adenosyl-L-homocysteine (R08774). Catalysed by demethylmenaquinone methyltransferase / 2-methoxy-6-polyprenyl-1,4-benzoquinol methylase: ubiE.
* 2-Polyprenyl-3-methyl-6-methoxy-1,4-benzoquinone <=> 2-Polyprenyl-3-methyl-5-hydroxy-6-methoxy-1,4-benzoquinone. 2-Polyprenyl-3-methyl-6-methoxy-1,4-benzoquinone + Reduced acceptor + Oxygen <=> 2-Polyprenyl-3-methyl-5-hydroxy-6-methoxy-1,4-benzoquinone + Acceptor + H2O (R08775, EC 1.14.13.-). Catalysed by 3-demethoxyubiquinol 3-hydroxylase: ubiF.
* Links Ubiquinol and Ubiquinone. 2 Ubiquinol + Oxygen + 4 H+ <=> 2 Ubiquinone + 2 H2O + 4 H+ (R11325, EC 7.1.1.7). Catalysed by cytochrome bd ubiquinol oxidase subunit I: cydA (BADSM9389_12910), BADSM9389_20980; cytochrome bd ubiquinol oxidase subunit II: BADSM9389_12920, BADSM9389_20970.
* Links Ubiquinol and Ubiquinone. 2 Ubiquinol + Oxygen + 8 H+ <=> 2 Ubiquinone + 2 H2O + 8 H+ (R11335, EC 7.1.1.3). Catalysed by cytochrome o ubiquinol oxidase subunit II: BADSM9389_32120; cytochrome o ubiquinol oxidase subunit I: BADSM9389_32130.
* meso-2,6-Diaminoheptanedioate <=> UDP-N-acetylmuramoyl-L-alanyl-gamma-D-glutamyl-meso-2,6-diaminopimelate. ATP + UDP-N-acetylmuramoyl-L-alanyl-D-glutamate + meso-2,6-Diaminoheptanedioate <=> ADP + Orthophosphate + UDP-N-acetylmuramoyl-L-alanyl-gamma-D-glutamyl-meso-2,6-diaminopimelate (R02788, EC 6.3.2.13). Catalysed by UDP-N-acetylmuramoyl-L-alanyl-D-glutamate--2,6-diaminopimelate ligase: BADSM9389_34640.
* UDP-N-acetylmuramoyl-L-alanyl-gamma-D-glutamyl-meso-2,6-diaminopimelate <=> UDP-N-acetylmuramoyl-L-alanyl-D-glutamyl-6-carboxy-L-lysyl-D-alanyl-D-alanine. ATP + UDP-N-acetylmuramoyl-L-alanyl-gamma-D-glutamyl-meso-2,6-diaminopimelate + D-Alanyl-D-alanine <=> ADP + Orthophosphate + UDP-N-acetylmuramoyl-L-alanyl-D-glutamyl-6-carboxy-L-lysyl-D-alanyl-D-alanine (R04617, EC 6.3.2.10). Catalysed by UDP-N-acetylmuramoyl-tripeptide--D-alanyl-D-alanine ligase: BADSM9389_34630.
* UDP-N-acetylmuramoyl-L-alanyl-D-glutamyl-6-carboxy-L-lysyl-D-alanyl-D-alanine <=> Undecaprenyl-diphospho-N-acetylmuramoyl-L-alanyl-D-glutamyl-meso-2,6-diaminopimeloyl-D-alanyl-D-alanine. UDP-N-acetylmuramoyl-L-alanyl-D-glutamyl-6-carboxy-L-lysyl-D-alanyl-D-alanine + di-trans,poly-cis-Undecaprenyl phosphate <=> UMP + Undecaprenyl-diphospho-N-acetylmuramoyl-L-alanyl-D-glutamyl-meso-2,6-diaminopimeloyl-D-alanyl-D-alanine (R05630, EC 2.7.8.13). Catalysed by phospho-N-acetylmuramoyl-pentapeptide-transferase: BADSM9389_34620.
* Undecaprenyl-diphospho-N-acetylmuramoyl-L-alanyl-D-glutamyl-meso-2,6-diaminopimeloyl-D-alanyl-D-alanine <=> Undecaprenyl-diphospho-N-acetylmuramoyl-(N-acetylglucosamine)-L-alanyl-D-glutamyl-meso-2,6-diaminopimeloyl-D-alanyl-D-alanine. Undecaprenyl-diphospho-N-acetylmuramoyl-L-alanyl-D-glutamyl-meso-2,6-diaminopimeloyl-D-alanyl-D-alanine + UDP-N-acetyl-alpha-D-glucosamine <=> Undecaprenyl-diphospho-N-acetylmuramoyl-(N-acetylglucosamine)-L-alanyl-D-glutamyl-meso-2,6-diaminopimeloyl-D-alanyl-D-alanine + UDP (R05032, EC 2.4.1.227). Catalysed by UDP-N-acetylglucosamine--N-acetylmuramyl-(pentapeptide) pyrophosphoryl-undecaprenol N-acetylglucosamine transferase: murG (BADSM9389_34590).
* UDP-glucose <=> D-Glucose 1-phosphate. UDP-glucose + H2O <=> UMP + D-Glucose 1-phosphate (R00287, EC 3.6.1.9). Catalysed by nucleoside triphosphate diphosphatase: BADSM9389_09060.
* Sucrose <=> D-Glucose + D-Fructose. Sucrose + H2O <=> D-Fructose + D-Glucose (R00801, EC 3.2.1.20, 3.2.1.26). Catalysed by alpha-glucosidase: BADSM9389_13700, BADSM9389_21910, BADSM9389_32470; beta-fructofuranosidase: BADSM9389_07990.
* alpha,alpha-Trehalose <=> D-Glucose. alpha,alpha-Trehalose + H2O <=> 2 D-Glucose (R00010, EC 3.2.1.28). Catalysed by alpha,alpha-trehalase: treA (BADSM9389_18400).
* UDP-glucose <=> alpha,alpha'-Trehalose 6-phosphate. UDP-glucose + alpha-D-Glucose 6-phosphate <=> UDP + alpha,alpha'-Trehalose 6-phosphate (R02737, EC 2.4.1.15). Catalysed by trehalose 6-phosphate synthase: BADSM9389_17020.
* alpha,alpha'-Trehalose 6-phosphate <=> D-Glucose. H2O + alpha,alpha'-Trehalose 6-phosphate <=> D-Glucose + D-Glucose 6-phosphate (R00837, EC 3.2.1.122, 3.2.1.93). Catalysed by trehalose-6-phosphate hydrolase: BADSM9389_05230; maltose-6'-phosphate glucosidase: BADSM9389_00200, BADSM9389_10830.
* alpha,alpha'-Trehalose 6-phosphate <=> alpha,alpha-Trehalose. alpha,alpha'-Trehalose 6-phosphate + H2O <=> alpha,alpha-Trehalose + Orthophosphate (R02778, EC 3.1.3.12). Catalysed by trehalose 6-phosphate phosphatase: BADSM9389_17010.
* UDP-glucose <=> Cellulose. UDP-glucose + Cellulose <=> UDP + Cellulose (R02889, EC 2.4.1.12). Catalysed by cellulose synthase (UDP-forming): BADSM9389_00470.
* Cellobiose <=> D-Glucose. Cellobiose + H2O <=> 2 D-Glucose (R00306, EC 3.2.1.21). Catalysed by beta-glucosidase: BADSM9389_28350.
* Cellodextrin <=> Cellobiose. Cellodextrin + (n-2) H2O <=> (n-2) D-Glucose + Cellobiose (R02887, EC 3.2.1.21). Catalysed by beta-glucosidase: BADSM9389_28350.
* beta-D-Glucoside <=> D-Glucose. beta-D-Glucoside + H2O <=> D-Glucose + ROH (R03527, EC 3.2.1.21). Catalysed by beta-glucosidase: BADSM9389_28350.
* D-Glucarate <=> 5-Dehydro-4-deoxy-D-glucarate. D-Glucarate <=> 5-Dehydro-4-deoxy-D-glucarate + H2O (R02752, EC 4.2.1.40). Catalysed by glucarate dehydratase: BADSM9389_08980.
* 5-Dehydro-4-deoxy-D-glucarate <=> 2-Hydroxy-3-oxopropanoate. 5-Dehydro-4-deoxy-D-glucarate <=> Pyruvate + 2-Hydroxy-3-oxopropanoate (R02754, EC 4.1.2.20). Catalysed by 2-dehydro-3-deoxyglucarate aldolase: BADSM9389_36250.
* D-Glucarate <=> 2-Dehydro-3-deoxy-D-glucarate. D-Glucarate <=> 2-Dehydro-3-deoxy-D-glucarate + H2O (R08056, EC 4.2.1.40). Catalysed by glucarate dehydratase: BADSM9389_08980.
* L-Gulonate <=> D-Fructuronate. L-Gulonate + NAD+ <=> D-Fructuronate + NADH + H+ (R10848, EC 1.1.1.380). Catalysed by L-gulonate 5-dehydrogenase: BADSM9389_19720.
* 2-Dehydro-3-deoxy-L-arabinonate <=> 2,5-Dioxopentanoate. 2-Dehydro-3-deoxy-L-arabinonate <=> 2,5-Dioxopentanoate + H2O (R02278, EC 4.2.1.43). Catalysed by 2-keto-3-deoxy-L-arabinonate dehydratase: BADSM9389_06400.
* L-Xylulose <=> L-Xylulose 1-phosphate. ATP + L-Xylulose <=> ADP + L-Xylulose 1-phosphate (R01902, EC 2.7.1.5). Catalysed by rhamnulokinase: BADSM9389_02150.
* L-Xylulose 1-phosphate <=> Glycolaldehyde. L-Xylulose 1-phosphate <=> Glycerone phosphate + Glycolaldehyde (R01785, EC 4.1.2.19). Catalysed by rhamnulose-1-phosphate aldolase: BADSM9389_02170.
* L-Arabinose <=> L-Ribulose (R01761, EC 5.3.1.4). Catalysed by L-arabinose isomerase: BADSM9389_02110, BADSM9389_06840.
* O-Succinyl-L-homoserine <=> 2-Oxobutanoate. O-Succinyl-L-homoserine + H2O <=> 2-Oxobutanoate + Succinate + Ammonia (R00999, EC 2.5.1.48). Catalysed by cystathionine gamma-synthase: BADSM9389_40640.
* O-Succinyl-L-homoserine <=> L-Homocysteine. O-Succinyl-L-homoserine + Hydrogen sulfide <=> L-Homocysteine + Succinate (R01288, EC 2.5.1.48). Catalysed by cystathionine gamma-synthase: BADSM9389_40640.
* Indolepyruvate <=> Indole-3-acetaldehyde. Indolepyruvate <=> Indole-3-acetaldehyde + CO2 (R01974, EC 4.1.1.74). Catalysed by indolepyruvate decarboxylase: BADSM9389_11760.
* Phenylacetyl-CoA <=> Phenylacetic acid. Phenylacetyl-CoA + H2O <=> Phenylacetic acid + CoA (R09840, EC 3.1.2.-). Catalysed by acyl-CoA thioesterase: paaI (BADSM9389_21440).
* 3-Oxoadipyl-CoA <=> 3-Oxoadipate. Succinyl-CoA + 3-Oxoadipate <=> Succinate + 3-Oxoadipyl-CoA (R02990, EC 2.8.3.6). Catalysed by 3-oxoadipate CoA-transferase, alpha subunit: BADSM9389_22550; 3-oxoadipate CoA-transferase, beta subunit: BADSM9389_22540.
* 3,4-Dihydroxyphenylacetaldehyde <=> 3,4-Dihydroxyphenylacetate. 3,4-Dihydroxyphenylacetaldehyde + NAD+ + H2O <=> 3,4-Dihydroxyphenylacetate + NADH + H+ (R03300, EC 1.2.1.39). Catalysed by phenylacetaldehyde dehydrogenase: BADSM9389_21520.
* 3-Hydroxyanthranilate <=> Cinnavalininate. 2 3-Hydroxyanthranilate + 4 Oxygen <=> Cinnavalininate + 2 Superoxide + 2 Hydrogen peroxide + 2 H+ (R02670, EC 1.11.1.21, 1.11.1.6). Catalysed by catalase: BADSM9389_24560; catalase-peroxidase: BADSM9389_40610.
* Nicotinate D-ribonucleotide <=> Nicotinate. Nicotinate D-ribonucleotide + Diphosphate + ADP + Orthophosphate <=> Nicotinate + 5-Phospho-alpha-D-ribose 1-diphosphate + ATP + H2O + H+ (R01724, EC 6.3.4.21). Catalysed by nicotinate phosphoribosyltransferase: BADSM9389_27140.
* Nicotinate <=> Nicotinamide. Nicotinamide + H2O <=> Nicotinate + Ammonia (R01268, EC 3.5.1.19). Catalysed by nicotinamidase/pyrazinamidase: BADSM9389_24880.
* Nicotinate D-ribonucleotide <=> Deamino-NAD+. Deamino-NAD+ + H2O <=> AMP + Nicotinate D-ribonucleotide (R03004, EC 3.6.1.22, 3.6.1.9). Catalysed by NAD+ diphosphatase: nudC (BADSM9389_39160); nucleoside triphosphate diphosphatase: BADSM9389_09060.
* Nicotinate D-ribonucleotide <=> Nicotinate D-ribonucleoside. Nicotinate D-ribonucleotide + H2O <=> Nicotinate D-ribonucleoside + Orthophosphate (R03346, EC 3.1.3.5). Catalysed by 5'-nucleotidase: BADSM9389_29400; 5'/3'-nucleotidase: surE; 5'-nucleotidase / UDP-sugar diphosphatase: ushA.
* Nicotinate D-ribonucleoside <=> Nicotinate. Nicotinate D-ribonucleoside + Orthophosphate <=> Nicotinate + alpha-D-Ribose 1-phosphate + H+ (R02295, EC 2.4.2.1). Catalysed by purine-nucleoside phosphorylase: xapA; purine-nucleoside phosphorylase: deoD.
* NAD+ <=> NADP+. ATP + NAD+ <=> ADP + NADP+ (R00104, EC 2.7.1.23). Catalysed by NAD+ kinase: BADSM9389_09990.
* NAD+ <=> NADP+. NADPH + NAD+ <=> NADP+ + NADH (R00112, EC 1.6.1.1). Catalysed by NAD(P) transhydrogenase: BADSM9389_40420.
* NAD+ <=> Nicotinamide. NAD+ + Histone N6-acetyl-L-lysine + H2O <=> Nicotinamide + Histone-L-lysine + O-Acetyl-ADP-ribose + H+ (R10633, EC 2.3.1.286). Catalysed by NAD-dependent protein deacetylase/lipoamidase: BADSM9389_25310.
* NAD+ <=> Nicotinamide. NAD+ + Protein N6-acetyl-L-lysine + H2O <=> Nicotinamide + Protein lysine + O-Acetyl-ADP-ribose + H+ (R10634, EC 2.3.1.286). Catalysed by NAD-dependent protein deacetylase/lipoamidase: BADSM9389_25310.
* NAD+ <=> NADP+. NADPH + NAD+ + H+ <=> NADP+ + NADH + H+ (R13176, EC 7.1.1.1). Catalysed by proton-translocating NAD(P)+ transhydrogenase subunit alpha: pntA (BADSM9389_22680); proton-translocating NAD(P)+ transhydrogenase subunit beta: BADSM9389_22670.
* dGDP <=> dGTP. dGTP + Pyruvate <=> dGDP + Phosphoenolpyruvate (R01858, EC 2.7.1.40). Catalysed by pyruvate kinase: pyk, pykF.
* dGDP <=> dGMP. ATP + dGMP <=> ADP + dGDP (R02090, EC 2.7.4.8). Catalysed by guanylate kinase: BADSM9389_41270.
* dCDP <=> dCMP. ATP + dCMP <=> ADP + dCDP (R01665, EC 2.7.4.25). Catalysed by CMP/dCMP kinase: BADSM9389_27350.
* 2-(alpha-D-Mannosyl)-3-phosphoglycerate <=> 2-O-(alpha-D-Mannosyl)-D-glycerate. 2-(alpha-D-Mannosyl)-3-phosphoglycerate + H2O <=> 2-O-(alpha-D-Mannosyl)-D-glycerate + Orthophosphate (R05790, EC 3.1.3.70). Catalysed by mannosyl-3-phosphoglycerate phosphatase: BADSM9389_16110.
* L-Alanine <=> D-Alanine (R00401, EC 5.1.1.1). Catalysed by alanine racemase: alr (BADSM9389_18270), BADSM9389_38740.
* Formate <=> CO2. Formate + NAD+ <=> H+ + CO2 + NADH (R00519, EC 1.17.1.9). Catalysed by formate dehydrogenase major subunit: BADSM9389_02440, BADSM9389_02450; formate dehydrogenase iron-sulfur subunit: BADSM9389_02460; formate dehydrogenase subunit gamma: BADSM9389_02470.
* L-Arginine <=> D-Arginine (R00567, EC 5.1.1.10). Catalysed by amino-acid racemase: BADSM9389_08390.
* Indole <=> L-Tryptophan. L-Serine + Indole <=> L-Tryptophan + H2O (R00674, EC 4.2.1.20). Catalysed by tryptophan synthase alpha chain: BADSM9389_20040; tryptophan synthase beta chain: trpB.
* 3-Dehydroshikimate <=> Shikimate. Shikimate + PQQ <=> 3-Dehydroshikimate + PQQH2 (R02415, EC 1.1.5.8). Catalysed by quinate dehydrogenase (quinone): BADSM9389_21630.
* Pyridoxal phosphate <=> Pyridoxamine phosphate. Pyridoxamine phosphate + H2O + Oxygen <=> Pyridoxal phosphate + Ammonia + Hydrogen peroxide (R00277, EC 1.4.3.5). Catalysed by pyridoxamine 5'-phosphate oxidase: BADSM9389_19530.
* Pyridoxamine phosphate <=> Pyridoxamine. ATP + Pyridoxamine <=> ADP + Pyridoxamine phosphate (R02493, EC 2.7.1.35). Catalysed by pyridoxine kinase: pdxY.
* D-Glucono-1,5-lactone <=> D-Glucose. D-Glucose + Ubiquinone <=> D-Glucono-1,5-lactone + Ubiquinol (R06620, EC 1.1.5.2). Catalysed by quinoprotein glucose dehydrogenase: BADSM9389_34210.
* D-Gluconic acid <=> 6-Phospho-D-gluconate. ATP + D-Gluconic acid <=> ADP + 6-Phospho-D-gluconate (R01737, EC 2.7.1.12). Catalysed by gluconokinase: BADSM9389_01190.
* 2-Dehydro-3-deoxy-D-gluconate <=> (4S)-4,6-Dihydroxy-2,5-dioxohexanoate. 2-Dehydro-3-deoxy-D-gluconate + NAD+ <=> (4S)-4,6-Dihydroxy-2,5-dioxohexanoate + NADH + H+ (R01542, EC 1.1.1.127). Catalysed by 2-dehydro-3-deoxy-D-gluconate 5-dehydrogenase: BADSM9389_08310, BADSM9389_24510.
* O-Phospho-L-serine <=> L-Cysteine. O-Phospho-L-serine + Hydrogen sulfide <=> L-Cysteine + Orthophosphate (R07274, EC 2.5.1.47). Catalysed by cysteine synthase: cysK, BADSM9389_31970.
* Thiamine <=> Thiamin monophosphate. ATP + Thiamine <=> ADP + Thiamin monophosphate (R02134, EC 2.7.1.89). Catalysed by thiamine kinase: BADSM9389_25510.
* Thymine <=> Thymidine. Thymidine + Orthophosphate <=> Thymine + 2-Deoxy-D-ribose 1-phosphate (R01570, EC 2.4.2.2, 2.4.2.4). Catalysed by thymidine phosphorylase: deoA (BADSM9389_05970); purine/pyrimidine-nucleoside phosphorylase: BADSM9389_32620.
* Thymidine <=> dTMP. ATP + Thymidine <=> ADP + dTMP (R01567, EC 2.7.1.21). Catalysed by thymidine kinase: BADSM9389_23250.
* dTTP <=> dTMP. dTTP + H2O <=> dTMP + Diphosphate (R11323, EC 3.6.1.9). Catalysed by nucleoside triphosphate diphosphatase: BADSM9389_09060.
* dTMP <=> Thymine. dTMP + H2O <=> Thymine + 2-Deoxy-D-ribose 1-phosphate (R12956, EC 3.2.2.10). Catalysed by pyrimidine/purine-5'-nucleotide nucleosidase: BADSM9389_08900.
* Thymidine <=> dTMP. dTMP + H2O <=> Thymidine + Orthophosphate (R01569, EC 3.1.3.5, 3.1.3.89, 3.1.3.-). Catalysed by 5'-nucleotidase: BADSM9389_29400; 5'/3'-nucleotidase: surE; 5'-deoxynucleotidase: BADSM9389_12530; pyrimidine 5'-nucleotidase: BADSM9389_05890; 5'-nucleotidase / UDP-sugar diphosphatase: ushA.
* 7,8-Diaminononanoate <=> 8-Amino-7-(carboxyamino)nonanoate. 7,8-Diaminononanoate + CO2 <=> 8-Amino-7-(carboxyamino)nonanoate (R12933, EC 6.3.3.3). Catalysed by dethiobiotin synthetase: bioD, BADSM9389_28750.
* 3-Hydroxypimeloyl-CoA <=> 3-Oxopimeloyl-CoA. 3-Hydroxypimeloyl-CoA + NAD+ <=> 3-Oxopimeloyl-CoA + NADH + H+ (R05305, EC 1.1.1.35). Catalysed by 3-hydroxyacyl-CoA dehydrogenase / enoyl-CoA hydratase / 3-hydroxybutyryl-CoA epimerase: fadJ; 3-hydroxyacyl-CoA dehydrogenase / enoyl-CoA hydratase / 3-hydroxybutyryl-CoA epimerase / enoyl-CoA isomerase: fadB.
* 3-Oxopimeloyl-CoA <=> Glutaryl-CoA. 3-Oxopimeloyl-CoA + CoA <=> Glutaryl-CoA + Acetyl-CoA (R05586, EC 2.3.1.16). Catalysed by acetyl-CoA acyltransferase: fadI, BADSM9389_39560.
* Biotin <=> Biotinyl-5'-AMP. ATP + Biotin <=> Diphosphate + Biotinyl-5'-AMP (R01074, EC 6.3.4.15). Catalysed by BirA family transcriptional regulator, biotin operon repressor / biotin---[acetyl-CoA-carboxylase] ligase: BADSM9389_39450.
* Biotinyl-5'-AMP <=> Holo-[carboxylase]. Biotinyl-5'-AMP + Apo-[carboxylase] <=> AMP + Holo-[carboxylase] (R05145, EC 6.3.4.15). Catalysed by BirA family transcriptional regulator, biotin operon repressor / biotin---[acetyl-CoA-carboxylase] ligase: BADSM9389_39450.
* (S)-Allantoin <=> (R)(-)-Allantoin (R03925, EC 5.1.99.3). Catalysed by allantoin racemase: BADSM9389_33160.
* Allantoate <=> (S)-Ureidoglycine. Allantoate + H2O <=> (S)-Ureidoglycine + Ammonia + CO2 (R02423, EC 3.5.3.9). Catalysed by allantoate deiminase: BADSM9389_31200, BADSM9389_33080.
* (S)-Ureidoglycine <=> (S)-Ureidoglycolate. (S)-Ureidoglycine + H2O <=> (S)-Ureidoglycolate + Ammonia (R05554, EC 3.5.3.26). Catalysed by (S)-ureidoglycine aminohydrolase: BADSM9389_31210.
* (S)-Ureidoglycolate <=> Urea. (S)-Ureidoglycolate <=> Glyoxylate + Urea (R00776, EC 4.3.2.3). Catalysed by ureidoglycolate lyase: BADSM9389_31300.
* HCO3- <=> CO2. HCO3- + H+ <=> CO2 + H2O (R10092, EC 4.2.1.1). Catalysed by carbonic anhydrase: BADSM9389_34190; carbonic anhydrase: BADSM9389_04220.
* (S)-Ureidoglycolate <=> Oxalureate. (S)-Ureidoglycolate + NAD+ <=> Oxalureate + NADH + H+ (R02935, EC 1.1.1.350). Catalysed by ureidoglycolate dehydrogenase (NAD+): BADSM9389_31190.
* (S)-Ureidoglycolate <=> Oxalureate. (S)-Ureidoglycolate + NADP+ <=> Oxalureate + NADPH + H+ (R02936, EC 1.1.1.154). Catalysed by ureidoglycolate dehydrogenase (NAD+): BADSM9389_31190.
* (S)-Ureidoglycine <=> Glycine. (S)-Ureidoglycine + Glyoxylate <=> Glycine + Oxalureate (R10908, EC 2.6.1.112). Catalysed by (S)-ureidoglycine---glyoxylate transaminase: BADSM9389_33090.
